1311.983 (emmamglass/PATHGENN): Glutathione metabolism
Organism: Streptococcus agalactiae
4 reactions and 4 genes.
The model file names no subsystems; reactions are grouped by the subsystem or pathway that their identifiers have in BiGG, VMH, KEGG or MetaCyc, so a group may be only a fragment of its pathway.
Gene identifiers with a prefix, such as llm:llmg_2331, appear to be sequence matches in KEGG and can belong to other species.

reaction | equation | compartment | EC | gene rule | PMID
rxn32133_c: Glutathione Reductase (Nadph) | Oxidized glutathione + NADPH + H+ <=> NADP + 2 GSH | cytosol | 1.6.4.2, 1.8.1.7 | llm:llmg_2331 or sagm:BSA_14560 | -
rxn31689_c: Cytosol Aminopeptidase | R-S-Cysteinylglycine + H2O <=> R-S-Alanine + Glycine | cytosol | 3.4.11.1, 3.4.11.2, 3.4.11.23 | sag:SAG0986 | -
rxn32991_c: L-cysteinylglycine dipeptidase | Cys-Gly + H2O <=> Glycine + L-Cysteine | cytosol | 3.4.11.1, 3.4.11.2, 3.4.11.23 | sag:SAG0986 | -
rxn27893_c: Gamma-Glutamylcysteine Synthetase | ATP + L-Glutamate + L-Cysteine => gamma-Glutamylcysteine + ADP + Phosphate + H+ | cytosol | 6.3.2.2 | sagt:GBSCOH1_1668 | -

Genes: llm:llmg_2331, sagm:BSA_14560, sag:SAG0986, sagt:GBSCOH1_1668